Cardiolipin Biosynthesis CL(i-15:0/18:0/19:0/23:0) (SMP0320728)

Organism: Mus musculus
Category: Metabolite Pathway / Metabolic

Summary:
Cardiolipin (CL) is an important component of the inner mitochondrial membrane where it constitutes about 20% of the total lipid composition. It is essential for the optimal function of numerous enzymes that are involved in mitochondrial energy metabolism (Wikipedia). Cardiolipin biosynthesis occurs mainly in the mitochondria, but there also exists an alternative synthesis route for CDP-diacylglycerol that takes place in the endoplasmic reticulum. This second route may supplement this pathway. All membrane-localized enzymes are coloured dark green in the image. First, dihydroxyacetone phosphate (or glycerone phosphate) from glycolysis is used by the cytosolic enzyme glycerol-3-phosphate dehydrogenase [NAD(+)] to synthesize sn-glycerol 3-phosphate. Second, the mitochondrial outer membrane enzyme glycerol-3-phosphate acyltransferase esterifies an acyl-group to the sn-1 position of sn-glycerol 3-phosphate to form 1-acyl-sn-glycerol 3-phosphate (lysophosphatidic acid or LPA). Third, the enzyme 1-acyl-sn-glycerol-3-phosphate acyltransferase converts LPA into phosphatidic acid (PA or 1,2-diacyl-sn-glycerol 3-phosphate) by esterifying an acyl-group to the sn-2 position of the glycerol backbone. PA is then transferred to the inner mitochondrial membrane to continue cardiolipin synthesis. Fourth, magnesium-dependent phosphatidate cytidylyltransferase catalyzes the conversion of PA into CDP-diacylglycerol. Fifth, CDP-diacylglycerol--glycerol-3-phosphate 3-phosphatidyltransferase synthesizes phosphatidylglycerophosphate (PGP). Sixth, phosphatidylglycerophosphatase and protein-tyrosine phosphatase dephosphorylates PGP to form phosphatidylglycerol (PG). Last, cardiolipin synthase catalyzes the synthesis of cardiolipin by transferring a phosphatidyl group from a second CDP-diacylglycerol to PG. It requires a divalent metal cation cofactor.

Proteins:
Glycerol-3-phosphate dehydrogenase [NAD(+)], cytoplasmic (Gpd1, P13707); Glycerol-3-phosphate dehydrogenase [NAD(+)], cytoplasmic (Gpd1, Q5DTS5); 1-Acyl-sn-glycerol-3-phosphate acyltransferase epsilon (Agpat5, Q9D1E8); 1-acyl-sn-glycerol-3-phosphate acyltransferase epsilon (Agpat5, Q8CGN6); Phosphatidate cytidylyltransferase 2 (Cds2, Q99L43); Phosphatidate cytidylyltransferase 2 (Cds2, Q6NSU1); CDP-diacylglycerol--glycerol-3-phosphate 3-phosphatidyltransferase, mitochondrial (Pgs1, Q8BHF7); CDP-diacylglycerol--glycerol-3-phosphate 3-phosphatidyltransferase, mitochondrial (Pgs1, Q8R4R7); Phosphatidylglycerophosphatase and protein-tyrosine phosphatase 1 (Ptpmt1, Q66GT5); Phosphatidylglycerophosphatase and protein-tyrosine phosphatase 1 (Ptpmt1, Q9D622); Glycerol-3-phosphate acyltransferase; Cardiolipin synthase

Genes in the diagram:
Gpam, Crls1

Metabolites:
Coenzyme A; Cytidine monophosphate; Cytidine triphosphate; Dihydroxyacetone phosphate; Glycerol 3-phosphate; Hydrogen Ion; Isopentadecanoyl-CoA; LysoPA(i-15:0/0:0); NAD; NADH; PA(i-15:0/18:0); PG(16:0/16:0); Phosphate; Pyrophosphate; Stearoyl-CoA; Water

Reactions among these elements:
1. Dihydroxyacetone phosphate + NADH => Glycerol 3-phosphate + NAD; enzyme: Glycerol-3-phosphate dehydrogenase [NAD(+)], cytoplasmic (Gpd1)
2. Isopentadecanoyl-CoA + Glycerol 3-phosphate => Coenzyme A + LysoPA(i-15:0/0:0); enzyme: Glycerol-3-phosphate acyltransferase

References:
PMID 3027100, PMID 3755721, PMID 3015943, PMID 1721057, PMID 16682971, PMID 16141072